2702.435 (emmamglass/bacterialvaginosis_interactions): Glycine, serine and threonine metabolism
Organism: Gardnerella vaginalis
11 reactions and 12 genes.
The model file names no subsystems; reactions are grouped by the subsystem or pathway that their identifiers have in BiGG, VMH, KEGG or MetaCyc, so a group may be only a fragment of its pathway.
Gene identifiers with a prefix, such as bph:Bphy_6284, appear to be sequence matches in KEGG and can belong to other species.

1. Creatine amidinohydrolase, EC 3.5.3.3
   Creatine + H2O -> Urea + Sarcosine  (cytosol)
   Genes: bph:Bphy_6284

2. ATP:L-homoserine O-phosphotransferase, EC 2.7.1.39
   L-Homoserine + ATP -> O-Phospho-L-homoserine + ADP + H+  (cytosol)
   Genes: gvg:HMPREF0421_20507 or gvg:HMPREF0421_20316

3. O-Phospho-L-homoserine phospho-lyase (adding water), EC 4.2.3.1, 4.2.99.2
   H2O + O-Phospho-L-homoserine -> L-Threonine + Phosphate  (cytosol)
   Genes: gvh:HMPREF9231_0704

4. L-O-Phosphoserine phosphohydrolase, EC 3.1.3.3
   phosphoserine + H2O -> Phosphate + L-Serine  (cytosol)
   Genes: gvg:HMPREF0421_20795

5. L-Serine Ammonia-Lyase, EC 4.2.1.13, 4.3.1.17, 4.3.1.19
   L-Serine -> NH3 + Pyruvate  (cytosol)
   Genes: gvg:HMPREF0421_20456

6. L-Serine Hydro-Lyase [Adding 1-C-(Indol-3-Yl)Glycerol 3-Phosphate; L-Tryptophan And Glyceraldehyde-3-Phosphate-Forming], EC 4.2.1.20
   L-Serine + Indoleglycerol phosphate <-> H2O + L-Tryptophan + Glyceraldehyde3-phosphate  (cytosol)

7. Homoserine Dehydrogenase, EC 1.1.1.3
   NAD + L-Homoserine <-> NADH + H+ + L-Aspartate4-semialdehyde  (cytosol)
   Genes: gvg:HMPREF0421_20315

8. Aspartate-Semialdehyde Dehydrogenase, EC 1.2.1.11
   4-Phospho-L-aspartate + NADPH + H+ <-> L-Aspartate4-semialdehyde + NADP + Phosphate  (cytosol)
   Genes: kci:CKCE_0405 or gvg:HMPREF0421_20040

9. Homoserine Dehydrogenase, EC 1.1.1.3
   NADP + L-Homoserine <-> NADPH + H+ + L-Aspartate4-semialdehyde  (cytosol)
   Genes: gvg:HMPREF0421_20315

10. R09800, EC 3.5.4.44
   Ectoine + H2O <-> (2S)-2-acetamido-4-aminobutanoate  (cytosol)
   Genes: rsq:Rsph17025_3177

11. Aspartate Kinase, EC 2.7.2.4
   ATP + L-Aspartate <-> ADP + 4-Phospho-L-aspartate  (cytosol)
   Genes: gvg:HMPREF0421_20042 or blo:BL0493